Path2Models BMID000000140662: Bisphenol degradation
Organism: Clostridium botulinum (strain Langeland / NCTC 10281 / Type F)
1 reaction and 1 gene.
The model assigns no subsystems; reactions are grouped by the KEGG pathway of their KEGG reaction, so a group may be only a fragment of its pathway. Arrows are two-way because the pipeline did not curate directions.

1. R06891, EC 1.1.1.-
   H(+) + NADH(2-) + 4'-hydroxyacetophenone <=> 4-(1-hydroxyethyl)phenol + NAD(+)  (intracellular)
   Genes: CLI_1505